Rectum.out.p_ctg.gfa.seq.fa.len.circular.fa.160 (ParkinsonLab/ChickenGIT_modeling): adenine salvage
Organism: an organism or community that the file does not name
7 reactions and 1 gene.

- PRPP + Adenine -> H+ + AMP + PPi in the cytosol. AMP:diphosphate phospho-D-ribosyltransferase (EC 2.4.2.8), no gene assigned.
- PRPP + HYXN -> H+ + PPi + IMP in the cytosol. IMP:diphosphate phospho-D-ribosyltransferase (EC 2.4.2.8), no gene assigned.
- PRPP + Guanine -> H+ + PPi + GMP in the cytosol. GMP:diphosphate 5-phospho-alpha-D-ribosyltransferase (EC 2.4.2.22), encoded by Rectum_out_p_ctg_gfa_seq_fa_len_circular_50303_49737.
- PRPP + XAN -> H+ + PPi + XMP in the cytosol. XMP:pyrophosphate phosphoribosyltransferase (EC 2.4.2.22), encoded by Rectum_out_p_ctg_gfa_seq_fa_len_circular_50303_49737.
- PRPP + Mercaptopurine <-> PPi + 6-Thioinosine 5'-monophosphate in the cytosol. 6-thioinosine 5'-monophosphate:diphosphate phospho-D-ribosyltransferase (EC 2.4.2.8), no gene assigned.
- PRPP + 6-Methylmercaptopurine -> PPi + 6-Methylthioinosine-5'-monophosphate in the cytosol. 6-methylthiopurine 5'-monophosphate ribonucleotide:diphosphate phospho-D-ribosyltransferase (EC 2.4.2.8), no gene assigned.
- PRPP + Thioguanine <-> PPi + 6-Thioguanosine monophosphate in the cytosol. 6-thioguanosine monophosphate:diphosphate phospho-D-ribosyltransferase (EC 2.4.2.8), no gene assigned.